molybdenum cofactor biosynthesis in an organism or community that the file does not name
Subsystem of genome6 (anttonalberdi/metadeep), a genome-scale metabolic model of an organism or community that the file does not name. It holds 8 reactions and 6 genes.
The model file names no subsystems; reactions are grouped by the subsystem or pathway that their identifiers have in BiGG, VMH, KEGG or MetaCyc, so a group may be only a fragment of its pathway.

1. GTP 3',8'-cyclase (RXN-8340)
   S-adenosyl-L-methionine + GTP + a reduced two electron carrier -> (8S)-3',8-cyclo-7,8-dihydroguanosine 5'-triphosphate + L-methionine + 5'-deoxyadenosine + an oxidized electron carrier + H+  (cytosol)
   Genes: NODE_24_length_133418_cov_36.668979_87

2. cyclic pyranopterin monophosphate synthase (RXN-17809)
   (8S)-3',8-cyclo-7,8-dihydroguanosine 5'-triphosphate <-> cyclic pyranopterin phosphate + diphosphate  (cytosol)
   Genes: NODE_24_length_133418_cov_36.668979_86

3. transport of molybdate (ABC-19-RXN)
   ATP [cytosol] + molybdate [extracellular] + H2O [cytosol] -> ADP [cytosol] + phosphate [cytosol] + molybdate [cytosol] + H+ [cytosol]
   Genes: NODE_139_length_82160_cov_33.505487_54

4. molybdopterin molybdotransferase (RXN-8348)
   molybdopterin adenine dinucleotide + molybdate + H+ <-> MoO2-molybdopterin cofactor + AMP + H2O  (cytosol)
   Genes: NODE_835_length_26777_cov_27.392673_21

5. L-cysteine desulfurase (RXN-22698)
   L-cysteine + a [molybdopterin synthase sulfurtransferase]-L-cysteine -> L-alanine + a [molybdopterin synthase sulfurtransferase]-S-sulfanyl-L-cysteine  (cytosol)
   Genes: (NODE_83_length_98646_cov_32.917913_40) or (NODE_133_length_83650_cov_31.370740_79)

6. IscS (RXN0-308)
   L-cysteine + an [L-cysteine desulfurase]-L-cysteine <-> L-alanine + an [L-cysteine desulfurase]-S-sulfanyl-L-cysteine  (cytosol)

7. cysteine desulfurase (RXN-22700)
   L-cysteine + a [TusA]-L-cysteine -> L-alanine + a [TusA sulfur-carrier protein]-S-sulfanyl-L-cysteine  (cytosol)
   Genes: (NODE_83_length_98646_cov_32.917913_40) or (NODE_133_length_83650_cov_31.370740_79)

8. L-cysteine:[protein cysteine] sulfurtransferase (RXN-21566)
   L-cysteine + a [bis(guanylyl molybdopterin) cofactor chaperone]-L-cysteine -> L-alanine + a [bis(guanylyl molybdopterin) cofactor chaperone]-S-sulfanyl-L-cysteine  (cytosol)
   Genes: (NODE_83_length_98646_cov_32.917913_40) or (NODE_133_length_83650_cov_31.370740_79)